modelKMX_Insulin (edkerk/pcSecYeastSpecies): Reactions with no subsystem (part 82 of 115)
Organism: an organism or community that the file does not name
17127 reactions and 738 genes.

15078. r_KLMA_30088_peptide_translation
   1405 ATP + 2810 H2O + 1405 GTP + 53 Val-tRNA(Val) + 48 Ile-tRNA(Ile) + 58 Leu-tRNA(Leu) + 11 Trp-tRNA(Trp) + 19 Met-tRNA(Met) + 7 Cys-tRNA(Cys) + 19 His-tRNA(His) + 32 Tyr-tRNA(Tyr) + 53 Ala-tRNA(Ala) + 31 Asn-tRNA(Asn) + 19 Gln-tRNA(Gln) + 53 Gly-tRNA(Gly) + 64 Lys-tRNA(Lys) + 17 Phe-tRNA(Phe) + 28 Pro-tRNA(Pro) + 33 Ser-tRNA(Ser) + 44 Thr-tRNA(Thr) + 34 Asp-tRNA(Asp) + 23 s_0428 + 56 s_0748 -> 2810 H+ + 1405 ADP + 2810 phosphate + 1405 GDP + 53 tRNA(Val), cytoplasmic + 48 tRNA(Ile), cytoplasmic + 58 tRNA(Leu), cytoplasmic + 11 tRNA(Trp), cytoplasmic + 19 tRNA(Met), cytoplasmic + 7 tRNA(Cys), cytoplasmic + 19 tRNA(His), cytoplasmic + 32 tRNA(Tyr), cytoplasmic + 53 tRNA(Ala), cytoplasmic + 31 tRNA(Asn), cytoplasmic + 19 tRNA(Gln), cytoplasmic + 53 tRNA(Gly), cytoplasmic + 64 tRNA(Lys), cytoplasmic + 17 tRNA(Phe), cytoplasmic + 28 tRNA(Pro), cytoplasmic + 33 tRNA(Ser), cytoplasmic + 44 tRNA(Thr), cytoplasmic + 34 tRNA(Asp), cytoplasmic + KLMA 30088 peptide + 23 s_1583 + 56 s_1591  (cytoplasm)

15079. r_KLMA_30089_peptide_translation
   869 ATP + 1738 H2O + 869 GTP + 25 Val-tRNA(Val) + 23 Ile-tRNA(Ile) + 35 Leu-tRNA(Leu) + 12 Trp-tRNA(Trp) + 12 Met-tRNA(Met) + 3 Cys-tRNA(Cys) + 17 His-tRNA(His) + 18 Tyr-tRNA(Tyr) + 16 Ala-tRNA(Ala) + 30 Asn-tRNA(Asn) + 9 Gln-tRNA(Gln) + 33 Gly-tRNA(Gly) + 23 Lys-tRNA(Lys) + 31 Phe-tRNA(Phe) + 23 Pro-tRNA(Pro) + 48 Ser-tRNA(Ser) + 15 Thr-tRNA(Thr) + 18 Asp-tRNA(Asp) + 26 s_0428 + 17 s_0748 -> 1738 H+ + 869 ADP + 1738 phosphate + 869 GDP + 25 tRNA(Val), cytoplasmic + 23 tRNA(Ile), cytoplasmic + 35 tRNA(Leu), cytoplasmic + 12 tRNA(Trp), cytoplasmic + 12 tRNA(Met), cytoplasmic + 3 tRNA(Cys), cytoplasmic + 17 tRNA(His), cytoplasmic + 18 tRNA(Tyr), cytoplasmic + 16 tRNA(Ala), cytoplasmic + 30 tRNA(Asn), cytoplasmic + 9 tRNA(Gln), cytoplasmic + 33 tRNA(Gly), cytoplasmic + 23 tRNA(Lys), cytoplasmic + 31 tRNA(Phe), cytoplasmic + 23 tRNA(Pro), cytoplasmic + 48 tRNA(Ser), cytoplasmic + 15 tRNA(Thr), cytoplasmic + 18 tRNA(Asp), cytoplasmic + KLMA 30089 peptide + 26 s_1583 + 17 s_1591  (cytoplasm)

15080. r_KLMA_30093_peptide_translation
   641 ATP + 1282 H2O + 641 GTP + 27 Val-tRNA(Val) + 24 Ile-tRNA(Ile) + 27 Leu-tRNA(Leu) + Trp-tRNA(Trp) + 8 Met-tRNA(Met) + 4 Cys-tRNA(Cys) + 8 His-tRNA(His) + 13 Tyr-tRNA(Tyr) + 25 Ala-tRNA(Ala) + 20 Asn-tRNA(Asn) + 14 Gln-tRNA(Gln) + 32 Gly-tRNA(Gly) + 20 Lys-tRNA(Lys) + 18 Phe-tRNA(Phe) + 10 Pro-tRNA(Pro) + 21 Ser-tRNA(Ser) + 19 Thr-tRNA(Thr) + 6 Asp-tRNA(Asp) + 12 s_0428 + 11 s_0748 -> 1282 H+ + 641 ADP + 1282 phosphate + 641 GDP + 27 tRNA(Val), cytoplasmic + 24 tRNA(Ile), cytoplasmic + 27 tRNA(Leu), cytoplasmic + tRNA(Trp), cytoplasmic + 8 tRNA(Met), cytoplasmic + 4 tRNA(Cys), cytoplasmic + 8 tRNA(His), cytoplasmic + 13 tRNA(Tyr), cytoplasmic + 25 tRNA(Ala), cytoplasmic + 20 tRNA(Asn), cytoplasmic + 14 tRNA(Gln), cytoplasmic + 32 tRNA(Gly), cytoplasmic + 20 tRNA(Lys), cytoplasmic + 18 tRNA(Phe), cytoplasmic + 10 tRNA(Pro), cytoplasmic + 21 tRNA(Ser), cytoplasmic + 19 tRNA(Thr), cytoplasmic + 6 tRNA(Asp), cytoplasmic + KLMA 30093 peptide + 12 s_1583 + 11 s_1591  (cytoplasm)

15081. r_KLMA_30099_peptide_translation
   1135 ATP + 2270 H2O + 1135 GTP + 37 Val-tRNA(Val) + 36 Ile-tRNA(Ile) + 44 Leu-tRNA(Leu) + 5 Trp-tRNA(Trp) + 6 Met-tRNA(Met) + 5 Cys-tRNA(Cys) + 13 His-tRNA(His) + 27 Tyr-tRNA(Tyr) + 42 Ala-tRNA(Ala) + 23 Asn-tRNA(Asn) + 20 Gln-tRNA(Gln) + 56 Gly-tRNA(Gly) + 40 Lys-tRNA(Lys) + 27 Phe-tRNA(Phe) + 27 Pro-tRNA(Pro) + 34 Ser-tRNA(Ser) + 37 Thr-tRNA(Thr) + 30 Asp-tRNA(Asp) + 19 s_0428 + 39 s_0748 -> 2270 H+ + 1135 ADP + 2270 phosphate + 1135 GDP + 37 tRNA(Val), cytoplasmic + 36 tRNA(Ile), cytoplasmic + 44 tRNA(Leu), cytoplasmic + 5 tRNA(Trp), cytoplasmic + 6 tRNA(Met), cytoplasmic + 5 tRNA(Cys), cytoplasmic + 13 tRNA(His), cytoplasmic + 27 tRNA(Tyr), cytoplasmic + 42 tRNA(Ala), cytoplasmic + 23 tRNA(Asn), cytoplasmic + 20 tRNA(Gln), cytoplasmic + 56 tRNA(Gly), cytoplasmic + 40 tRNA(Lys), cytoplasmic + 27 tRNA(Phe), cytoplasmic + 27 tRNA(Pro), cytoplasmic + 34 tRNA(Ser), cytoplasmic + 37 tRNA(Thr), cytoplasmic + 30 tRNA(Asp), cytoplasmic + KLMA 30099 peptide + 19 s_1583 + 39 s_1591  (cytoplasm)

15082. r_KLMA_30105_peptide_translation
   1403 ATP + 2806 H2O + 1403 GTP + 52 Val-tRNA(Val) + 43 Ile-tRNA(Ile) + 56 Leu-tRNA(Leu) + 7 Trp-tRNA(Trp) + 21 Met-tRNA(Met) + 2 Cys-tRNA(Cys) + 20 His-tRNA(His) + 14 Tyr-tRNA(Tyr) + 68 Ala-tRNA(Ala) + 30 Asn-tRNA(Asn) + 36 Gln-tRNA(Gln) + 54 Gly-tRNA(Gly) + 43 Lys-tRNA(Lys) + 21 Phe-tRNA(Phe) + 45 Pro-tRNA(Pro) + 43 Ser-tRNA(Ser) + 42 Thr-tRNA(Thr) + 33 Asp-tRNA(Asp) + 33 s_0428 + 38 s_0748 -> 2806 H+ + 1403 ADP + 2806 phosphate + 1403 GDP + 52 tRNA(Val), cytoplasmic + 43 tRNA(Ile), cytoplasmic + 56 tRNA(Leu), cytoplasmic + 7 tRNA(Trp), cytoplasmic + 21 tRNA(Met), cytoplasmic + 2 tRNA(Cys), cytoplasmic + 20 tRNA(His), cytoplasmic + 14 tRNA(Tyr), cytoplasmic + 68 tRNA(Ala), cytoplasmic + 30 tRNA(Asn), cytoplasmic + 36 tRNA(Gln), cytoplasmic + 54 tRNA(Gly), cytoplasmic + 43 tRNA(Lys), cytoplasmic + 21 tRNA(Phe), cytoplasmic + 45 tRNA(Pro), cytoplasmic + 43 tRNA(Ser), cytoplasmic + 42 tRNA(Thr), cytoplasmic + 33 tRNA(Asp), cytoplasmic + KLMA 30105 peptide + 33 s_1583 + 38 s_1591  (cytoplasm)

15083. r_KLMA_30107_peptide_translation
   1045 ATP + 2090 H2O + 1045 GTP + 28 Val-tRNA(Val) + 48 Ile-tRNA(Ile) + 42 Leu-tRNA(Leu) + 5 Trp-tRNA(Trp) + 9 Met-tRNA(Met) + 9 Cys-tRNA(Cys) + 10 His-tRNA(His) + 19 Tyr-tRNA(Tyr) + 35 Ala-tRNA(Ala) + 19 Asn-tRNA(Asn) + 13 Gln-tRNA(Gln) + 32 Gly-tRNA(Gly) + 40 Lys-tRNA(Lys) + 30 Phe-tRNA(Phe) + 26 Pro-tRNA(Pro) + 37 Ser-tRNA(Ser) + 31 Thr-tRNA(Thr) + 26 Asp-tRNA(Asp) + 25 s_0428 + 38 s_0748 -> 2090 H+ + 1045 ADP + 2090 phosphate + 1045 GDP + 28 tRNA(Val), cytoplasmic + 48 tRNA(Ile), cytoplasmic + 42 tRNA(Leu), cytoplasmic + 5 tRNA(Trp), cytoplasmic + 9 tRNA(Met), cytoplasmic + 9 tRNA(Cys), cytoplasmic + 10 tRNA(His), cytoplasmic + 19 tRNA(Tyr), cytoplasmic + 35 tRNA(Ala), cytoplasmic + 19 tRNA(Asn), cytoplasmic + 13 tRNA(Gln), cytoplasmic + 32 tRNA(Gly), cytoplasmic + 40 tRNA(Lys), cytoplasmic + 30 tRNA(Phe), cytoplasmic + 26 tRNA(Pro), cytoplasmic + 37 tRNA(Ser), cytoplasmic + 31 tRNA(Thr), cytoplasmic + 26 tRNA(Asp), cytoplasmic + KLMA 30107 peptide + 25 s_1583 + 38 s_1591  (cytoplasm)

15084. r_KLMA_30111_peptide_translation
   875 ATP + 1750 H2O + 875 GTP + 37 Val-tRNA(Val) + 25 Ile-tRNA(Ile) + 50 Leu-tRNA(Leu) + 5 Trp-tRNA(Trp) + 6 Met-tRNA(Met) + 9 Cys-tRNA(Cys) + 16 His-tRNA(His) + 11 Tyr-tRNA(Tyr) + 28 Ala-tRNA(Ala) + 20 Asn-tRNA(Asn) + 27 Gln-tRNA(Gln) + 33 Gly-tRNA(Gly) + 26 Lys-tRNA(Lys) + 12 Phe-tRNA(Phe) + 16 Pro-tRNA(Pro) + 34 Ser-tRNA(Ser) + 26 Thr-tRNA(Thr) + 21 Asp-tRNA(Asp) + 13 s_0428 + 22 s_0748 -> 1750 H+ + 875 ADP + 1750 phosphate + 875 GDP + 37 tRNA(Val), cytoplasmic + 25 tRNA(Ile), cytoplasmic + 50 tRNA(Leu), cytoplasmic + 5 tRNA(Trp), cytoplasmic + 6 tRNA(Met), cytoplasmic + 9 tRNA(Cys), cytoplasmic + 16 tRNA(His), cytoplasmic + 11 tRNA(Tyr), cytoplasmic + 28 tRNA(Ala), cytoplasmic + 20 tRNA(Asn), cytoplasmic + 27 tRNA(Gln), cytoplasmic + 33 tRNA(Gly), cytoplasmic + 26 tRNA(Lys), cytoplasmic + 12 tRNA(Phe), cytoplasmic + 16 tRNA(Pro), cytoplasmic + 34 tRNA(Ser), cytoplasmic + 26 tRNA(Thr), cytoplasmic + 21 tRNA(Asp), cytoplasmic + KLMA 30111 peptide + 13 s_1583 + 22 s_1591  (cytoplasm)

15085. r_KLMA_30124_peptide_translation
   365 ATP + 730 H2O + 365 GTP + 16 Val-tRNA(Val) + 10 Ile-tRNA(Ile) + 25 Leu-tRNA(Leu) + 3 Trp-tRNA(Trp) + 5 Met-tRNA(Met) + Cys-tRNA(Cys) + 4 His-tRNA(His) + 9 Tyr-tRNA(Tyr) + 12 Ala-tRNA(Ala) + 8 Asn-tRNA(Asn) + 5 Gln-tRNA(Gln) + 16 Gly-tRNA(Gly) + 9 Lys-tRNA(Lys) + 10 Phe-tRNA(Phe) + 6 Pro-tRNA(Pro) + 13 Ser-tRNA(Ser) + 14 Thr-tRNA(Thr) + 2 Asp-tRNA(Asp) + 8 s_0428 + 6 s_0748 -> 730 H+ + 365 ADP + 730 phosphate + 365 GDP + 16 tRNA(Val), cytoplasmic + 10 tRNA(Ile), cytoplasmic + 25 tRNA(Leu), cytoplasmic + 3 tRNA(Trp), cytoplasmic + 5 tRNA(Met), cytoplasmic + tRNA(Cys), cytoplasmic + 4 tRNA(His), cytoplasmic + 9 tRNA(Tyr), cytoplasmic + 12 tRNA(Ala), cytoplasmic + 8 tRNA(Asn), cytoplasmic + 5 tRNA(Gln), cytoplasmic + 16 tRNA(Gly), cytoplasmic + 9 tRNA(Lys), cytoplasmic + 10 tRNA(Phe), cytoplasmic + 6 tRNA(Pro), cytoplasmic + 13 tRNA(Ser), cytoplasmic + 14 tRNA(Thr), cytoplasmic + 2 tRNA(Asp), cytoplasmic + KLMA 30124 peptide + 8 s_1583 + 6 s_1591  (cytoplasm)

15086. r_KLMA_30136_peptide_translation
   979 ATP + 1958 H2O + 979 GTP + 37 Val-tRNA(Val) + 38 Ile-tRNA(Ile) + 37 Leu-tRNA(Leu) + 3 Trp-tRNA(Trp) + 9 Met-tRNA(Met) + 6 Cys-tRNA(Cys) + 12 His-tRNA(His) + 12 Tyr-tRNA(Tyr) + 39 Ala-tRNA(Ala) + 20 Asn-tRNA(Asn) + 16 Gln-tRNA(Gln) + 48 Gly-tRNA(Gly) + 37 Lys-tRNA(Lys) + 25 Phe-tRNA(Phe) + 20 Pro-tRNA(Pro) + 33 Ser-tRNA(Ser) + 27 Thr-tRNA(Thr) + 25 Asp-tRNA(Asp) + 12 s_0428 + 33 s_0748 -> 1958 H+ + 979 ADP + 1958 phosphate + 979 GDP + 37 tRNA(Val), cytoplasmic + 38 tRNA(Ile), cytoplasmic + 37 tRNA(Leu), cytoplasmic + 3 tRNA(Trp), cytoplasmic + 9 tRNA(Met), cytoplasmic + 6 tRNA(Cys), cytoplasmic + 12 tRNA(His), cytoplasmic + 12 tRNA(Tyr), cytoplasmic + 39 tRNA(Ala), cytoplasmic + 20 tRNA(Asn), cytoplasmic + 16 tRNA(Gln), cytoplasmic + 48 tRNA(Gly), cytoplasmic + 37 tRNA(Lys), cytoplasmic + 25 tRNA(Phe), cytoplasmic + 20 tRNA(Pro), cytoplasmic + 33 tRNA(Ser), cytoplasmic + 27 tRNA(Thr), cytoplasmic + 25 tRNA(Asp), cytoplasmic + KLMA 30136 peptide + 12 s_1583 + 33 s_1591  (cytoplasm)

15087. r_KLMA_30148_peptide_translation
   593 ATP + 1186 H2O + 593 GTP + 25 Val-tRNA(Val) + 19 Ile-tRNA(Ile) + 36 Leu-tRNA(Leu) + Trp-tRNA(Trp) + 5 Met-tRNA(Met) + 4 Cys-tRNA(Cys) + 10 His-tRNA(His) + 5 Tyr-tRNA(Tyr) + 18 Ala-tRNA(Ala) + 13 Asn-tRNA(Asn) + 15 Gln-tRNA(Gln) + 12 Gly-tRNA(Gly) + 14 Lys-tRNA(Lys) + 7 Phe-tRNA(Phe) + 18 Pro-tRNA(Pro) + 28 Ser-tRNA(Ser) + 15 Thr-tRNA(Thr) + 14 Asp-tRNA(Asp) + 18 s_0428 + 19 s_0748 -> 1186 H+ + 593 ADP + 1186 phosphate + 593 GDP + 25 tRNA(Val), cytoplasmic + 19 tRNA(Ile), cytoplasmic + 36 tRNA(Leu), cytoplasmic + tRNA(Trp), cytoplasmic + 5 tRNA(Met), cytoplasmic + 4 tRNA(Cys), cytoplasmic + 10 tRNA(His), cytoplasmic + 5 tRNA(Tyr), cytoplasmic + 18 tRNA(Ala), cytoplasmic + 13 tRNA(Asn), cytoplasmic + 15 tRNA(Gln), cytoplasmic + 12 tRNA(Gly), cytoplasmic + 14 tRNA(Lys), cytoplasmic + 7 tRNA(Phe), cytoplasmic + 18 tRNA(Pro), cytoplasmic + 28 tRNA(Ser), cytoplasmic + 15 tRNA(Thr), cytoplasmic + 14 tRNA(Asp), cytoplasmic + KLMA 30148 peptide + 18 s_1583 + 19 s_1591  (cytoplasm)

15088. r_KLMA_30149_peptide_translation
   833 ATP + 1666 H2O + 833 GTP + 30 Val-tRNA(Val) + 32 Ile-tRNA(Ile) + 30 Leu-tRNA(Leu) + 5 Trp-tRNA(Trp) + 12 Met-tRNA(Met) + Cys-tRNA(Cys) + 10 His-tRNA(His) + 16 Tyr-tRNA(Tyr) + 27 Ala-tRNA(Ala) + 14 Asn-tRNA(Asn) + 14 Gln-tRNA(Gln) + 27 Gly-tRNA(Gly) + 37 Lys-tRNA(Lys) + 18 Phe-tRNA(Phe) + 12 Pro-tRNA(Pro) + 22 Ser-tRNA(Ser) + 34 Thr-tRNA(Thr) + 31 Asp-tRNA(Asp) + 15 s_0428 + 29 s_0748 -> 1666 H+ + 833 ADP + 1666 phosphate + 833 GDP + 30 tRNA(Val), cytoplasmic + 32 tRNA(Ile), cytoplasmic + 30 tRNA(Leu), cytoplasmic + 5 tRNA(Trp), cytoplasmic + 12 tRNA(Met), cytoplasmic + tRNA(Cys), cytoplasmic + 10 tRNA(His), cytoplasmic + 16 tRNA(Tyr), cytoplasmic + 27 tRNA(Ala), cytoplasmic + 14 tRNA(Asn), cytoplasmic + 14 tRNA(Gln), cytoplasmic + 27 tRNA(Gly), cytoplasmic + 37 tRNA(Lys), cytoplasmic + 18 tRNA(Phe), cytoplasmic + 12 tRNA(Pro), cytoplasmic + 22 tRNA(Ser), cytoplasmic + 34 tRNA(Thr), cytoplasmic + 31 tRNA(Asp), cytoplasmic + KLMA 30149 peptide + 15 s_1583 + 29 s_1591  (cytoplasm)

15089. r_KLMA_30152_peptide_translation
   1393 ATP + 2786 H2O + 1393 GTP + 38 Val-tRNA(Val) + 47 Ile-tRNA(Ile) + 70 Leu-tRNA(Leu) + 4 Trp-tRNA(Trp) + 19 Met-tRNA(Met) + 10 Cys-tRNA(Cys) + 13 His-tRNA(His) + 31 Tyr-tRNA(Tyr) + 28 Ala-tRNA(Ala) + 48 Asn-tRNA(Asn) + 29 Gln-tRNA(Gln) + 45 Gly-tRNA(Gly) + 44 Lys-tRNA(Lys) + 40 Phe-tRNA(Phe) + 27 Pro-tRNA(Pro) + 59 Ser-tRNA(Ser) + 25 Thr-tRNA(Thr) + 48 Asp-tRNA(Asp) + 28 s_0428 + 43 s_0748 -> 2786 H+ + 1393 ADP + 2786 phosphate + 1393 GDP + 38 tRNA(Val), cytoplasmic + 47 tRNA(Ile), cytoplasmic + 70 tRNA(Leu), cytoplasmic + 4 tRNA(Trp), cytoplasmic + 19 tRNA(Met), cytoplasmic + 10 tRNA(Cys), cytoplasmic + 13 tRNA(His), cytoplasmic + 31 tRNA(Tyr), cytoplasmic + 28 tRNA(Ala), cytoplasmic + 48 tRNA(Asn), cytoplasmic + 29 tRNA(Gln), cytoplasmic + 45 tRNA(Gly), cytoplasmic + 44 tRNA(Lys), cytoplasmic + 40 tRNA(Phe), cytoplasmic + 27 tRNA(Pro), cytoplasmic + 59 tRNA(Ser), cytoplasmic + 25 tRNA(Thr), cytoplasmic + 48 tRNA(Asp), cytoplasmic + KLMA 30152 peptide + 28 s_1583 + 43 s_1591  (cytoplasm)

15090. r_KLMA_30154_peptide_translation
   1339 ATP + 2678 H2O + 1339 GTP + 39 Val-tRNA(Val) + 37 Ile-tRNA(Ile) + 61 Leu-tRNA(Leu) + 10 Trp-tRNA(Trp) + 16 Met-tRNA(Met) + 5 Cys-tRNA(Cys) + 22 His-tRNA(His) + 30 Tyr-tRNA(Tyr) + 40 Ala-tRNA(Ala) + 45 Asn-tRNA(Asn) + 16 Gln-tRNA(Gln) + 32 Gly-tRNA(Gly) + 32 Lys-tRNA(Lys) + 35 Phe-tRNA(Phe) + 32 Pro-tRNA(Pro) + 43 Ser-tRNA(Ser) + 32 Thr-tRNA(Thr) + 42 Asp-tRNA(Asp) + 43 s_0428 + 57 s_0748 -> 2678 H+ + 1339 ADP + 2678 phosphate + 1339 GDP + 39 tRNA(Val), cytoplasmic + 37 tRNA(Ile), cytoplasmic + 61 tRNA(Leu), cytoplasmic + 10 tRNA(Trp), cytoplasmic + 16 tRNA(Met), cytoplasmic + 5 tRNA(Cys), cytoplasmic + 22 tRNA(His), cytoplasmic + 30 tRNA(Tyr), cytoplasmic + 40 tRNA(Ala), cytoplasmic + 45 tRNA(Asn), cytoplasmic + 16 tRNA(Gln), cytoplasmic + 32 tRNA(Gly), cytoplasmic + 32 tRNA(Lys), cytoplasmic + 35 tRNA(Phe), cytoplasmic + 32 tRNA(Pro), cytoplasmic + 43 tRNA(Ser), cytoplasmic + 32 tRNA(Thr), cytoplasmic + 42 tRNA(Asp), cytoplasmic + KLMA 30154 peptide + 43 s_1583 + 57 s_1591  (cytoplasm)

15091. r_KLMA_30155_peptide_translation
   1119 ATP + 2238 H2O + 1119 GTP + 26 Val-tRNA(Val) + 25 Ile-tRNA(Ile) + 51 Leu-tRNA(Leu) + 18 Trp-tRNA(Trp) + 11 Met-tRNA(Met) + 8 Cys-tRNA(Cys) + 22 His-tRNA(His) + 20 Tyr-tRNA(Tyr) + 19 Ala-tRNA(Ala) + 32 Asn-tRNA(Asn) + 23 Gln-tRNA(Gln) + 33 Gly-tRNA(Gly) + 31 Lys-tRNA(Lys) + 31 Phe-tRNA(Phe) + 38 Pro-tRNA(Pro) + 54 Ser-tRNA(Ser) + 32 Thr-tRNA(Thr) + 25 Asp-tRNA(Asp) + 24 s_0428 + 36 s_0748 -> 2238 H+ + 1119 ADP + 2238 phosphate + 1119 GDP + 26 tRNA(Val), cytoplasmic + 25 tRNA(Ile), cytoplasmic + 51 tRNA(Leu), cytoplasmic + 18 tRNA(Trp), cytoplasmic + 11 tRNA(Met), cytoplasmic + 8 tRNA(Cys), cytoplasmic + 22 tRNA(His), cytoplasmic + 20 tRNA(Tyr), cytoplasmic + 19 tRNA(Ala), cytoplasmic + 32 tRNA(Asn), cytoplasmic + 23 tRNA(Gln), cytoplasmic + 33 tRNA(Gly), cytoplasmic + 31 tRNA(Lys), cytoplasmic + 31 tRNA(Phe), cytoplasmic + 38 tRNA(Pro), cytoplasmic + 54 tRNA(Ser), cytoplasmic + 32 tRNA(Thr), cytoplasmic + 25 tRNA(Asp), cytoplasmic + KLMA 30155 peptide + 24 s_1583 + 36 s_1591  (cytoplasm)

15092. r_KLMA_30158_peptide_translation
   437 ATP + 874 H2O + 437 GTP + 23 Val-tRNA(Val) + 17 Ile-tRNA(Ile) + 26 Leu-tRNA(Leu) + 3 Trp-tRNA(Trp) + 7 Met-tRNA(Met) + Cys-tRNA(Cys) + 2 His-tRNA(His) + 17 Tyr-tRNA(Tyr) + 24 Ala-tRNA(Ala) + 7 Asn-tRNA(Asn) + 5 Gln-tRNA(Gln) + 10 Gly-tRNA(Gly) + 15 Lys-tRNA(Lys) + 13 Phe-tRNA(Phe) + 9 Pro-tRNA(Pro) + 12 Ser-tRNA(Ser) + 10 Thr-tRNA(Thr) + 2 Asp-tRNA(Asp) + 7 s_0428 + 8 s_0748 -> 874 H+ + 437 ADP + 874 phosphate + 437 GDP + 23 tRNA(Val), cytoplasmic + 17 tRNA(Ile), cytoplasmic + 26 tRNA(Leu), cytoplasmic + 3 tRNA(Trp), cytoplasmic + 7 tRNA(Met), cytoplasmic + tRNA(Cys), cytoplasmic + 2 tRNA(His), cytoplasmic + 17 tRNA(Tyr), cytoplasmic + 24 tRNA(Ala), cytoplasmic + 7 tRNA(Asn), cytoplasmic + 5 tRNA(Gln), cytoplasmic + 10 tRNA(Gly), cytoplasmic + 15 tRNA(Lys), cytoplasmic + 13 tRNA(Phe), cytoplasmic + 9 tRNA(Pro), cytoplasmic + 12 tRNA(Ser), cytoplasmic + 10 tRNA(Thr), cytoplasmic + 2 tRNA(Asp), cytoplasmic + KLMA 30158 peptide + 7 s_1583 + 8 s_1591  (cytoplasm)

15093. r_KLMA_30164_peptide_translation
   887 ATP + 1774 H2O + 887 GTP + 28 Val-tRNA(Val) + 36 Ile-tRNA(Ile) + 61 Leu-tRNA(Leu) + 7 Trp-tRNA(Trp) + 13 Met-tRNA(Met) + 6 Cys-tRNA(Cys) + 6 His-tRNA(His) + 17 Tyr-tRNA(Tyr) + 28 Ala-tRNA(Ala) + 19 Asn-tRNA(Asn) + 10 Gln-tRNA(Gln) + 24 Gly-tRNA(Gly) + 18 Lys-tRNA(Lys) + 37 Phe-tRNA(Phe) + 11 Pro-tRNA(Pro) + 47 Ser-tRNA(Ser) + 27 Thr-tRNA(Thr) + 15 Asp-tRNA(Asp) + 21 s_0428 + 12 s_0748 -> 1774 H+ + 887 ADP + 1774 phosphate + 887 GDP + 28 tRNA(Val), cytoplasmic + 36 tRNA(Ile), cytoplasmic + 61 tRNA(Leu), cytoplasmic + 7 tRNA(Trp), cytoplasmic + 13 tRNA(Met), cytoplasmic + 6 tRNA(Cys), cytoplasmic + 6 tRNA(His), cytoplasmic + 17 tRNA(Tyr), cytoplasmic + 28 tRNA(Ala), cytoplasmic + 19 tRNA(Asn), cytoplasmic + 10 tRNA(Gln), cytoplasmic + 24 tRNA(Gly), cytoplasmic + 18 tRNA(Lys), cytoplasmic + 37 tRNA(Phe), cytoplasmic + 11 tRNA(Pro), cytoplasmic + 47 tRNA(Ser), cytoplasmic + 27 tRNA(Thr), cytoplasmic + 15 tRNA(Asp), cytoplasmic + KLMA 30164 peptide + 21 s_1583 + 12 s_1591  (cytoplasm)

15094. r_KLMA_30168_peptide_translation
   683 ATP + 1366 H2O + 683 GTP + 23 Val-tRNA(Val) + 23 Ile-tRNA(Ile) + 25 Leu-tRNA(Leu) + Trp-tRNA(Trp) + 10 Met-tRNA(Met) + 7 Cys-tRNA(Cys) + 9 His-tRNA(His) + 7 Tyr-tRNA(Tyr) + 33 Ala-tRNA(Ala) + 19 Asn-tRNA(Asn) + 9 Gln-tRNA(Gln) + 14 Gly-tRNA(Gly) + 28 Lys-tRNA(Lys) + 22 Phe-tRNA(Phe) + 8 Pro-tRNA(Pro) + 25 Ser-tRNA(Ser) + 20 Thr-tRNA(Thr) + 23 Asp-tRNA(Asp) + 9 s_0428 + 26 s_0748 -> 1366 H+ + 683 ADP + 1366 phosphate + 683 GDP + 23 tRNA(Val), cytoplasmic + 23 tRNA(Ile), cytoplasmic + 25 tRNA(Leu), cytoplasmic + tRNA(Trp), cytoplasmic + 10 tRNA(Met), cytoplasmic + 7 tRNA(Cys), cytoplasmic + 9 tRNA(His), cytoplasmic + 7 tRNA(Tyr), cytoplasmic + 33 tRNA(Ala), cytoplasmic + 19 tRNA(Asn), cytoplasmic + 9 tRNA(Gln), cytoplasmic + 14 tRNA(Gly), cytoplasmic + 28 tRNA(Lys), cytoplasmic + 22 tRNA(Phe), cytoplasmic + 8 tRNA(Pro), cytoplasmic + 25 tRNA(Ser), cytoplasmic + 20 tRNA(Thr), cytoplasmic + 23 tRNA(Asp), cytoplasmic + KLMA 30168 peptide + 9 s_1583 + 26 s_1591  (cytoplasm)

15095. r_KLMA_30194_peptide_translation
   1843 ATP + 3686 H2O + 1843 GTP + 56 Val-tRNA(Val) + 57 Ile-tRNA(Ile) + 85 Leu-tRNA(Leu) + 9 Trp-tRNA(Trp) + 23 Met-tRNA(Met) + 12 Cys-tRNA(Cys) + 19 His-tRNA(His) + 34 Tyr-tRNA(Tyr) + 33 Ala-tRNA(Ala) + 44 Asn-tRNA(Asn) + 24 Gln-tRNA(Gln) + 42 Gly-tRNA(Gly) + 64 Lys-tRNA(Lys) + 47 Phe-tRNA(Phe) + 38 Pro-tRNA(Pro) + 95 Ser-tRNA(Ser) + 45 Thr-tRNA(Thr) + 71 Asp-tRNA(Asp) + 53 s_0428 + 70 s_0748 -> 3686 H+ + 1843 ADP + 3686 phosphate + 1843 GDP + 56 tRNA(Val), cytoplasmic + 57 tRNA(Ile), cytoplasmic + 85 tRNA(Leu), cytoplasmic + 9 tRNA(Trp), cytoplasmic + 23 tRNA(Met), cytoplasmic + 12 tRNA(Cys), cytoplasmic + 19 tRNA(His), cytoplasmic + 34 tRNA(Tyr), cytoplasmic + 33 tRNA(Ala), cytoplasmic + 44 tRNA(Asn), cytoplasmic + 24 tRNA(Gln), cytoplasmic + 42 tRNA(Gly), cytoplasmic + 64 tRNA(Lys), cytoplasmic + 47 tRNA(Phe), cytoplasmic + 38 tRNA(Pro), cytoplasmic + 95 tRNA(Ser), cytoplasmic + 45 tRNA(Thr), cytoplasmic + 71 tRNA(Asp), cytoplasmic + KLMA 30194 peptide + 53 s_1583 + 70 s_1591  (cytoplasm)

15096. r_KLMA_30196_peptide_translation
   1161 ATP + 2322 H2O + 1161 GTP + 23 Val-tRNA(Val) + 48 Ile-tRNA(Ile) + 50 Leu-tRNA(Leu) + 12 Trp-tRNA(Trp) + 11 Met-tRNA(Met) + 9 Cys-tRNA(Cys) + 15 His-tRNA(His) + 28 Tyr-tRNA(Tyr) + 34 Ala-tRNA(Ala) + 41 Asn-tRNA(Asn) + 22 Gln-tRNA(Gln) + 29 Gly-tRNA(Gly) + 42 Lys-tRNA(Lys) + 22 Phe-tRNA(Phe) + 29 Pro-tRNA(Pro) + 42 Ser-tRNA(Ser) + 30 Thr-tRNA(Thr) + 32 Asp-tRNA(Asp) + 26 s_0428 + 35 s_0748 -> 2322 H+ + 1161 ADP + 2322 phosphate + 1161 GDP + 23 tRNA(Val), cytoplasmic + 48 tRNA(Ile), cytoplasmic + 50 tRNA(Leu), cytoplasmic + 12 tRNA(Trp), cytoplasmic + 11 tRNA(Met), cytoplasmic + 9 tRNA(Cys), cytoplasmic + 15 tRNA(His), cytoplasmic + 28 tRNA(Tyr), cytoplasmic + 34 tRNA(Ala), cytoplasmic + 41 tRNA(Asn), cytoplasmic + 22 tRNA(Gln), cytoplasmic + 29 tRNA(Gly), cytoplasmic + 42 tRNA(Lys), cytoplasmic + 22 tRNA(Phe), cytoplasmic + 29 tRNA(Pro), cytoplasmic + 42 tRNA(Ser), cytoplasmic + 30 tRNA(Thr), cytoplasmic + 32 tRNA(Asp), cytoplasmic + KLMA 30196 peptide + 26 s_1583 + 35 s_1591  (cytoplasm)

15097. r_KLMA_30199_peptide_translation
   813 ATP + 1626 H2O + 813 GTP + 21 Val-tRNA(Val) + 25 Ile-tRNA(Ile) + 35 Leu-tRNA(Leu) + 6 Trp-tRNA(Trp) + 13 Met-tRNA(Met) + 3 Cys-tRNA(Cys) + 11 His-tRNA(His) + 11 Tyr-tRNA(Tyr) + 40 Ala-tRNA(Ala) + 21 Asn-tRNA(Asn) + 8 Gln-tRNA(Gln) + 15 Gly-tRNA(Gly) + 36 Lys-tRNA(Lys) + 29 Phe-tRNA(Phe) + 12 Pro-tRNA(Pro) + 21 Ser-tRNA(Ser) + 16 Thr-tRNA(Thr) + 22 Asp-tRNA(Asp) + 16 s_0428 + 45 s_0748 -> 1626 H+ + 813 ADP + 1626 phosphate + 813 GDP + 21 tRNA(Val), cytoplasmic + 25 tRNA(Ile), cytoplasmic + 35 tRNA(Leu), cytoplasmic + 6 tRNA(Trp), cytoplasmic + 13 tRNA(Met), cytoplasmic + 3 tRNA(Cys), cytoplasmic + 11 tRNA(His), cytoplasmic + 11 tRNA(Tyr), cytoplasmic + 40 tRNA(Ala), cytoplasmic + 21 tRNA(Asn), cytoplasmic + 8 tRNA(Gln), cytoplasmic + 15 tRNA(Gly), cytoplasmic + 36 tRNA(Lys), cytoplasmic + 29 tRNA(Phe), cytoplasmic + 12 tRNA(Pro), cytoplasmic + 21 tRNA(Ser), cytoplasmic + 16 tRNA(Thr), cytoplasmic + 22 tRNA(Asp), cytoplasmic + KLMA 30199 peptide + 16 s_1583 + 45 s_1591  (cytoplasm)

15098. r_KLMA_30203_peptide_translation
   1033 ATP + 2066 H2O + 1033 GTP + 30 Val-tRNA(Val) + 25 Ile-tRNA(Ile) + 55 Leu-tRNA(Leu) + 7 Trp-tRNA(Trp) + 14 Met-tRNA(Met) + 8 Cys-tRNA(Cys) + 11 His-tRNA(His) + 29 Tyr-tRNA(Tyr) + 24 Ala-tRNA(Ala) + 24 Asn-tRNA(Asn) + 27 Gln-tRNA(Gln) + 23 Gly-tRNA(Gly) + 39 Lys-tRNA(Lys) + 28 Phe-tRNA(Phe) + 25 Pro-tRNA(Pro) + 31 Ser-tRNA(Ser) + 33 Thr-tRNA(Thr) + 31 Asp-tRNA(Asp) + 22 s_0428 + 30 s_0748 -> 2066 H+ + 1033 ADP + 2066 phosphate + 1033 GDP + 30 tRNA(Val), cytoplasmic + 25 tRNA(Ile), cytoplasmic + 55 tRNA(Leu), cytoplasmic + 7 tRNA(Trp), cytoplasmic + 14 tRNA(Met), cytoplasmic + 8 tRNA(Cys), cytoplasmic + 11 tRNA(His), cytoplasmic + 29 tRNA(Tyr), cytoplasmic + 24 tRNA(Ala), cytoplasmic + 24 tRNA(Asn), cytoplasmic + 27 tRNA(Gln), cytoplasmic + 23 tRNA(Gly), cytoplasmic + 39 tRNA(Lys), cytoplasmic + 28 tRNA(Phe), cytoplasmic + 25 tRNA(Pro), cytoplasmic + 31 tRNA(Ser), cytoplasmic + 33 tRNA(Thr), cytoplasmic + 31 tRNA(Asp), cytoplasmic + KLMA 30203 peptide + 22 s_1583 + 30 s_1591  (cytoplasm)

15099. r_KLMA_30204_peptide_translation
   1003 ATP + 2006 H2O + 1003 GTP + 49 Val-tRNA(Val) + 35 Ile-tRNA(Ile) + 49 Leu-tRNA(Leu) + 2 Trp-tRNA(Trp) + 12 Met-tRNA(Met) + 7 Cys-tRNA(Cys) + 9 His-tRNA(His) + 16 Tyr-tRNA(Tyr) + 34 Ala-tRNA(Ala) + 26 Asn-tRNA(Asn) + 10 Gln-tRNA(Gln) + 39 Gly-tRNA(Gly) + 33 Lys-tRNA(Lys) + 26 Phe-tRNA(Phe) + 28 Pro-tRNA(Pro) + 26 Ser-tRNA(Ser) + 20 Thr-tRNA(Thr) + 29 Asp-tRNA(Asp) + 23 s_0428 + 28 s_0748 -> 2006 H+ + 1003 ADP + 2006 phosphate + 1003 GDP + 49 tRNA(Val), cytoplasmic + 35 tRNA(Ile), cytoplasmic + 49 tRNA(Leu), cytoplasmic + 2 tRNA(Trp), cytoplasmic + 12 tRNA(Met), cytoplasmic + 7 tRNA(Cys), cytoplasmic + 9 tRNA(His), cytoplasmic + 16 tRNA(Tyr), cytoplasmic + 34 tRNA(Ala), cytoplasmic + 26 tRNA(Asn), cytoplasmic + 10 tRNA(Gln), cytoplasmic + 39 tRNA(Gly), cytoplasmic + 33 tRNA(Lys), cytoplasmic + 26 tRNA(Phe), cytoplasmic + 28 tRNA(Pro), cytoplasmic + 26 tRNA(Ser), cytoplasmic + 20 tRNA(Thr), cytoplasmic + 29 tRNA(Asp), cytoplasmic + KLMA 30204 peptide + 23 s_1583 + 28 s_1591  (cytoplasm)

15100. r_KLMA_30208_peptide_translation
   221 ATP + 442 H2O + 221 GTP + 5 Val-tRNA(Val) + 6 Ile-tRNA(Ile) + 10 Leu-tRNA(Leu) + 2 Trp-tRNA(Trp) + 4 Met-tRNA(Met) + Cys-tRNA(Cys) + 2 His-tRNA(His) + 2 Tyr-tRNA(Tyr) + 4 Ala-tRNA(Ala) + 8 Asn-tRNA(Asn) + 3 Gln-tRNA(Gln) + 7 Gly-tRNA(Gly) + 9 Lys-tRNA(Lys) + 10 Phe-tRNA(Phe) + Pro-tRNA(Pro) + 11 Ser-tRNA(Ser) + 8 Thr-tRNA(Thr) + 8 Asp-tRNA(Asp) + 4 s_0428 + 5 s_0748 -> 442 H+ + 221 ADP + 442 phosphate + 221 GDP + 5 tRNA(Val), cytoplasmic + 6 tRNA(Ile), cytoplasmic + 10 tRNA(Leu), cytoplasmic + 2 tRNA(Trp), cytoplasmic + 4 tRNA(Met), cytoplasmic + tRNA(Cys), cytoplasmic + 2 tRNA(His), cytoplasmic + 2 tRNA(Tyr), cytoplasmic + 4 tRNA(Ala), cytoplasmic + 8 tRNA(Asn), cytoplasmic + 3 tRNA(Gln), cytoplasmic + 7 tRNA(Gly), cytoplasmic + 9 tRNA(Lys), cytoplasmic + 10 tRNA(Phe), cytoplasmic + tRNA(Pro), cytoplasmic + 11 tRNA(Ser), cytoplasmic + 8 tRNA(Thr), cytoplasmic + 8 tRNA(Asp), cytoplasmic + KLMA 30208 peptide + 4 s_1583 + 5 s_1591  (cytoplasm)

15101. r_KLMA_30211_peptide_translation
   797 ATP + 1594 H2O + 797 GTP + 31 Val-tRNA(Val) + 21 Ile-tRNA(Ile) + 38 Leu-tRNA(Leu) + Trp-tRNA(Trp) + 9 Met-tRNA(Met) + 3 Cys-tRNA(Cys) + 6 His-tRNA(His) + 14 Tyr-tRNA(Tyr) + 31 Ala-tRNA(Ala) + 18 Asn-tRNA(Asn) + 18 Gln-tRNA(Gln) + 27 Gly-tRNA(Gly) + 43 Lys-tRNA(Lys) + 16 Phe-tRNA(Phe) + 26 Pro-tRNA(Pro) + 20 Ser-tRNA(Ser) + 14 Thr-tRNA(Thr) + 22 Asp-tRNA(Asp) + 9 s_0428 + 31 s_0748 -> 1594 H+ + 797 ADP + 1594 phosphate + 797 GDP + 31 tRNA(Val), cytoplasmic + 21 tRNA(Ile), cytoplasmic + 38 tRNA(Leu), cytoplasmic + tRNA(Trp), cytoplasmic + 9 tRNA(Met), cytoplasmic + 3 tRNA(Cys), cytoplasmic + 6 tRNA(His), cytoplasmic + 14 tRNA(Tyr), cytoplasmic + 31 tRNA(Ala), cytoplasmic + 18 tRNA(Asn), cytoplasmic + 18 tRNA(Gln), cytoplasmic + 27 tRNA(Gly), cytoplasmic + 43 tRNA(Lys), cytoplasmic + 16 tRNA(Phe), cytoplasmic + 26 tRNA(Pro), cytoplasmic + 20 tRNA(Ser), cytoplasmic + 14 tRNA(Thr), cytoplasmic + 22 tRNA(Asp), cytoplasmic + KLMA 30211 peptide + 9 s_1583 + 31 s_1591  (cytoplasm)

15102. r_KLMA_30221_peptide_translation
   1081 ATP + 2162 H2O + 1081 GTP + 36 Val-tRNA(Val) + 29 Ile-tRNA(Ile) + 51 Leu-tRNA(Leu) + 16 Trp-tRNA(Trp) + 21 Met-tRNA(Met) + 2 Cys-tRNA(Cys) + 25 His-tRNA(His) + 19 Tyr-tRNA(Tyr) + 20 Ala-tRNA(Ala) + 23 Asn-tRNA(Asn) + 15 Gln-tRNA(Gln) + 18 Gly-tRNA(Gly) + 33 Lys-tRNA(Lys) + 36 Phe-tRNA(Phe) + 25 Pro-tRNA(Pro) + 41 Ser-tRNA(Ser) + 28 Thr-tRNA(Thr) + 43 Asp-tRNA(Asp) + 30 s_0428 + 29 s_0748 -> 2162 H+ + 1081 ADP + 2162 phosphate + 1081 GDP + 36 tRNA(Val), cytoplasmic + 29 tRNA(Ile), cytoplasmic + 51 tRNA(Leu), cytoplasmic + 16 tRNA(Trp), cytoplasmic + 21 tRNA(Met), cytoplasmic + 2 tRNA(Cys), cytoplasmic + 25 tRNA(His), cytoplasmic + 19 tRNA(Tyr), cytoplasmic + 20 tRNA(Ala), cytoplasmic + 23 tRNA(Asn), cytoplasmic + 15 tRNA(Gln), cytoplasmic + 18 tRNA(Gly), cytoplasmic + 33 tRNA(Lys), cytoplasmic + 36 tRNA(Phe), cytoplasmic + 25 tRNA(Pro), cytoplasmic + 41 tRNA(Ser), cytoplasmic + 28 tRNA(Thr), cytoplasmic + 43 tRNA(Asp), cytoplasmic + KLMA 30221 peptide + 30 s_1583 + 29 s_1591  (cytoplasm)

15103. r_KLMA_30224_peptide_translation
   877 ATP + 1754 H2O + 877 GTP + 25 Val-tRNA(Val) + 21 Ile-tRNA(Ile) + 43 Leu-tRNA(Leu) + 5 Trp-tRNA(Trp) + 11 Met-tRNA(Met) + 2 Cys-tRNA(Cys) + 11 His-tRNA(His) + 10 Tyr-tRNA(Tyr) + 22 Ala-tRNA(Ala) + 23 Asn-tRNA(Asn) + 26 Gln-tRNA(Gln) + 21 Gly-tRNA(Gly) + 35 Lys-tRNA(Lys) + 17 Phe-tRNA(Phe) + 25 Pro-tRNA(Pro) + 53 Ser-tRNA(Ser) + 26 Thr-tRNA(Thr) + 18 Asp-tRNA(Asp) + 23 s_0428 + 21 s_0748 -> 1754 H+ + 877 ADP + 1754 phosphate + 877 GDP + 25 tRNA(Val), cytoplasmic + 21 tRNA(Ile), cytoplasmic + 43 tRNA(Leu), cytoplasmic + 5 tRNA(Trp), cytoplasmic + 11 tRNA(Met), cytoplasmic + 2 tRNA(Cys), cytoplasmic + 11 tRNA(His), cytoplasmic + 10 tRNA(Tyr), cytoplasmic + 22 tRNA(Ala), cytoplasmic + 23 tRNA(Asn), cytoplasmic + 26 tRNA(Gln), cytoplasmic + 21 tRNA(Gly), cytoplasmic + 35 tRNA(Lys), cytoplasmic + 17 tRNA(Phe), cytoplasmic + 25 tRNA(Pro), cytoplasmic + 53 tRNA(Ser), cytoplasmic + 26 tRNA(Thr), cytoplasmic + 18 tRNA(Asp), cytoplasmic + KLMA 30224 peptide + 23 s_1583 + 21 s_1591  (cytoplasm)

15104. r_KLMA_30225_peptide_translation
   683 ATP + 1366 H2O + 683 GTP + 21 Val-tRNA(Val) + 23 Ile-tRNA(Ile) + 26 Leu-tRNA(Leu) + 3 Trp-tRNA(Trp) + 15 Met-tRNA(Met) + 5 Cys-tRNA(Cys) + 9 His-tRNA(His) + 9 Tyr-tRNA(Tyr) + 22 Ala-tRNA(Ala) + 14 Asn-tRNA(Asn) + 13 Gln-tRNA(Gln) + 20 Gly-tRNA(Gly) + 23 Lys-tRNA(Lys) + 21 Phe-tRNA(Phe) + 20 Pro-tRNA(Pro) + 22 Ser-tRNA(Ser) + 19 Thr-tRNA(Thr) + 15 Asp-tRNA(Asp) + 15 s_0428 + 26 s_0748 -> 1366 H+ + 683 ADP + 1366 phosphate + 683 GDP + 21 tRNA(Val), cytoplasmic + 23 tRNA(Ile), cytoplasmic + 26 tRNA(Leu), cytoplasmic + 3 tRNA(Trp), cytoplasmic + 15 tRNA(Met), cytoplasmic + 5 tRNA(Cys), cytoplasmic + 9 tRNA(His), cytoplasmic + 9 tRNA(Tyr), cytoplasmic + 22 tRNA(Ala), cytoplasmic + 14 tRNA(Asn), cytoplasmic + 13 tRNA(Gln), cytoplasmic + 20 tRNA(Gly), cytoplasmic + 23 tRNA(Lys), cytoplasmic + 21 tRNA(Phe), cytoplasmic + 20 tRNA(Pro), cytoplasmic + 22 tRNA(Ser), cytoplasmic + 19 tRNA(Thr), cytoplasmic + 15 tRNA(Asp), cytoplasmic + KLMA 30225 peptide + 15 s_1583 + 26 s_1591  (cytoplasm)

15105. r_KLMA_30227_peptide_translation
   3853 ATP + 7706 H2O + 3853 GTP + 104 Val-tRNA(Val) + 119 Ile-tRNA(Ile) + 207 Leu-tRNA(Leu) + 12 Trp-tRNA(Trp) + 41 Met-tRNA(Met) + 16 Cys-tRNA(Cys) + 53 His-tRNA(His) + 43 Tyr-tRNA(Tyr) + 93 Ala-tRNA(Ala) + 151 Asn-tRNA(Asn) + 73 Gln-tRNA(Gln) + 92 Gly-tRNA(Gly) + 129 Lys-tRNA(Lys) + 66 Phe-tRNA(Phe) + 80 Pro-tRNA(Pro) + 218 Ser-tRNA(Ser) + 132 Thr-tRNA(Thr) + 127 Asp-tRNA(Asp) + 78 s_0428 + 92 s_0748 -> 7706 H+ + 3853 ADP + 7706 phosphate + 3853 GDP + 104 tRNA(Val), cytoplasmic + 119 tRNA(Ile), cytoplasmic + 207 tRNA(Leu), cytoplasmic + 12 tRNA(Trp), cytoplasmic + 41 tRNA(Met), cytoplasmic + 16 tRNA(Cys), cytoplasmic + 53 tRNA(His), cytoplasmic + 43 tRNA(Tyr), cytoplasmic + 93 tRNA(Ala), cytoplasmic + 151 tRNA(Asn), cytoplasmic + 73 tRNA(Gln), cytoplasmic + 92 tRNA(Gly), cytoplasmic + 129 tRNA(Lys), cytoplasmic + 66 tRNA(Phe), cytoplasmic + 80 tRNA(Pro), cytoplasmic + 218 tRNA(Ser), cytoplasmic + 132 tRNA(Thr), cytoplasmic + 127 tRNA(Asp), cytoplasmic + KLMA 30227 peptide + 78 s_1583 + 92 s_1591  (cytoplasm)

15106. r_KLMA_30233_peptide_translation
   1493 ATP + 2986 H2O + 1493 GTP + 53 Val-tRNA(Val) + 40 Ile-tRNA(Ile) + 77 Leu-tRNA(Leu) + 24 Trp-tRNA(Trp) + 25 Met-tRNA(Met) + 11 Cys-tRNA(Cys) + 20 His-tRNA(His) + 36 Tyr-tRNA(Tyr) + 37 Ala-tRNA(Ala) + 37 Asn-tRNA(Asn) + 18 Gln-tRNA(Gln) + 51 Gly-tRNA(Gly) + 38 Lys-tRNA(Lys) + 49 Phe-tRNA(Phe) + 35 Pro-tRNA(Pro) + 55 Ser-tRNA(Ser) + 40 Thr-tRNA(Thr) + 39 Asp-tRNA(Asp) + 31 s_0428 + 30 s_0748 -> 2986 H+ + 1493 ADP + 2986 phosphate + 1493 GDP + 53 tRNA(Val), cytoplasmic + 40 tRNA(Ile), cytoplasmic + 77 tRNA(Leu), cytoplasmic + 24 tRNA(Trp), cytoplasmic + 25 tRNA(Met), cytoplasmic + 11 tRNA(Cys), cytoplasmic + 20 tRNA(His), cytoplasmic + 36 tRNA(Tyr), cytoplasmic + 37 tRNA(Ala), cytoplasmic + 37 tRNA(Asn), cytoplasmic + 18 tRNA(Gln), cytoplasmic + 51 tRNA(Gly), cytoplasmic + 38 tRNA(Lys), cytoplasmic + 49 tRNA(Phe), cytoplasmic + 35 tRNA(Pro), cytoplasmic + 55 tRNA(Ser), cytoplasmic + 40 tRNA(Thr), cytoplasmic + 39 tRNA(Asp), cytoplasmic + KLMA 30233 peptide + 31 s_1583 + 30 s_1591  (cytoplasm)

15107. r_KLMA_30234_peptide_translation
   861 ATP + 1722 H2O + 861 GTP + 38 Val-tRNA(Val) + 41 Ile-tRNA(Ile) + 54 Leu-tRNA(Leu) + 7 Trp-tRNA(Trp) + 12 Met-tRNA(Met) + 4 Cys-tRNA(Cys) + 10 His-tRNA(His) + 14 Tyr-tRNA(Tyr) + 27 Ala-tRNA(Ala) + 19 Asn-tRNA(Asn) + 12 Gln-tRNA(Gln) + 22 Gly-tRNA(Gly) + 11 Lys-tRNA(Lys) + 36 Phe-tRNA(Phe) + 10 Pro-tRNA(Pro) + 43 Ser-tRNA(Ser) + 27 Thr-tRNA(Thr) + 17 Asp-tRNA(Asp) + 12 s_0428 + 14 s_0748 -> 1722 H+ + 861 ADP + 1722 phosphate + 861 GDP + 38 tRNA(Val), cytoplasmic + 41 tRNA(Ile), cytoplasmic + 54 tRNA(Leu), cytoplasmic + 7 tRNA(Trp), cytoplasmic + 12 tRNA(Met), cytoplasmic + 4 tRNA(Cys), cytoplasmic + 10 tRNA(His), cytoplasmic + 14 tRNA(Tyr), cytoplasmic + 27 tRNA(Ala), cytoplasmic + 19 tRNA(Asn), cytoplasmic + 12 tRNA(Gln), cytoplasmic + 22 tRNA(Gly), cytoplasmic + 11 tRNA(Lys), cytoplasmic + 36 tRNA(Phe), cytoplasmic + 10 tRNA(Pro), cytoplasmic + 43 tRNA(Ser), cytoplasmic + 27 tRNA(Thr), cytoplasmic + 17 tRNA(Asp), cytoplasmic + KLMA 30234 peptide + 12 s_1583 + 14 s_1591  (cytoplasm)

15108. r_KLMA_30243_peptide_translation
   581 ATP + 1162 H2O + 581 GTP + 17 Val-tRNA(Val) + 16 Ile-tRNA(Ile) + 26 Leu-tRNA(Leu) + 4 Trp-tRNA(Trp) + 8 Met-tRNA(Met) + 5 Cys-tRNA(Cys) + 11 His-tRNA(His) + 10 Tyr-tRNA(Tyr) + 18 Ala-tRNA(Ala) + 20 Asn-tRNA(Asn) + 6 Gln-tRNA(Gln) + 20 Gly-tRNA(Gly) + 19 Lys-tRNA(Lys) + 9 Phe-tRNA(Phe) + 6 Pro-tRNA(Pro) + 15 Ser-tRNA(Ser) + 27 Thr-tRNA(Thr) + 17 Asp-tRNA(Asp) + 16 s_0428 + 20 s_0748 -> 1162 H+ + 581 ADP + 1162 phosphate + 581 GDP + 17 tRNA(Val), cytoplasmic + 16 tRNA(Ile), cytoplasmic + 26 tRNA(Leu), cytoplasmic + 4 tRNA(Trp), cytoplasmic + 8 tRNA(Met), cytoplasmic + 5 tRNA(Cys), cytoplasmic + 11 tRNA(His), cytoplasmic + 10 tRNA(Tyr), cytoplasmic + 18 tRNA(Ala), cytoplasmic + 20 tRNA(Asn), cytoplasmic + 6 tRNA(Gln), cytoplasmic + 20 tRNA(Gly), cytoplasmic + 19 tRNA(Lys), cytoplasmic + 9 tRNA(Phe), cytoplasmic + 6 tRNA(Pro), cytoplasmic + 15 tRNA(Ser), cytoplasmic + 27 tRNA(Thr), cytoplasmic + 17 tRNA(Asp), cytoplasmic + KLMA 30243 peptide + 16 s_1583 + 20 s_1591  (cytoplasm)

15109. r_KLMA_30247_peptide_translation
   1525 ATP + 3050 H2O + 1525 GTP + 62 Val-tRNA(Val) + 40 Ile-tRNA(Ile) + 69 Leu-tRNA(Leu) + 8 Trp-tRNA(Trp) + 20 Met-tRNA(Met) + 11 Cys-tRNA(Cys) + 17 His-tRNA(His) + 30 Tyr-tRNA(Tyr) + 47 Ala-tRNA(Ala) + 35 Asn-tRNA(Asn) + 20 Gln-tRNA(Gln) + 34 Gly-tRNA(Gly) + 56 Lys-tRNA(Lys) + 34 Phe-tRNA(Phe) + 45 Pro-tRNA(Pro) + 58 Ser-tRNA(Ser) + 44 Thr-tRNA(Thr) + 43 Asp-tRNA(Asp) + 43 s_0428 + 46 s_0748 -> 3050 H+ + 1525 ADP + 3050 phosphate + 1525 GDP + 62 tRNA(Val), cytoplasmic + 40 tRNA(Ile), cytoplasmic + 69 tRNA(Leu), cytoplasmic + 8 tRNA(Trp), cytoplasmic + 20 tRNA(Met), cytoplasmic + 11 tRNA(Cys), cytoplasmic + 17 tRNA(His), cytoplasmic + 30 tRNA(Tyr), cytoplasmic + 47 tRNA(Ala), cytoplasmic + 35 tRNA(Asn), cytoplasmic + 20 tRNA(Gln), cytoplasmic + 34 tRNA(Gly), cytoplasmic + 56 tRNA(Lys), cytoplasmic + 34 tRNA(Phe), cytoplasmic + 45 tRNA(Pro), cytoplasmic + 58 tRNA(Ser), cytoplasmic + 44 tRNA(Thr), cytoplasmic + 43 tRNA(Asp), cytoplasmic + KLMA 30247 peptide + 43 s_1583 + 46 s_1591  (cytoplasm)

15110. r_KLMA_30250_peptide_translation
   1233 ATP + 2466 H2O + 1233 GTP + 47 Val-tRNA(Val) + 39 Ile-tRNA(Ile) + 70 Leu-tRNA(Leu) + 3 Trp-tRNA(Trp) + 11 Met-tRNA(Met) + 6 Cys-tRNA(Cys) + 12 His-tRNA(His) + 13 Tyr-tRNA(Tyr) + 31 Ala-tRNA(Ala) + 26 Asn-tRNA(Asn) + 36 Gln-tRNA(Gln) + 46 Gly-tRNA(Gly) + 35 Lys-tRNA(Lys) + 21 Phe-tRNA(Phe) + 26 Pro-tRNA(Pro) + 54 Ser-tRNA(Ser) + 39 Thr-tRNA(Thr) + 30 Asp-tRNA(Asp) + 28 s_0428 + 43 s_0748 -> 2466 H+ + 1233 ADP + 2466 phosphate + 1233 GDP + 47 tRNA(Val), cytoplasmic + 39 tRNA(Ile), cytoplasmic + 70 tRNA(Leu), cytoplasmic + 3 tRNA(Trp), cytoplasmic + 11 tRNA(Met), cytoplasmic + 6 tRNA(Cys), cytoplasmic + 12 tRNA(His), cytoplasmic + 13 tRNA(Tyr), cytoplasmic + 31 tRNA(Ala), cytoplasmic + 26 tRNA(Asn), cytoplasmic + 36 tRNA(Gln), cytoplasmic + 46 tRNA(Gly), cytoplasmic + 35 tRNA(Lys), cytoplasmic + 21 tRNA(Phe), cytoplasmic + 26 tRNA(Pro), cytoplasmic + 54 tRNA(Ser), cytoplasmic + 39 tRNA(Thr), cytoplasmic + 30 tRNA(Asp), cytoplasmic + KLMA 30250 peptide + 28 s_1583 + 43 s_1591  (cytoplasm)

15111. r_KLMA_30254_peptide_translation
   1405 ATP + 2810 H2O + 1405 GTP + 39 Val-tRNA(Val) + 34 Ile-tRNA(Ile) + 46 Leu-tRNA(Leu) + 6 Trp-tRNA(Trp) + 15 Met-tRNA(Met) + Cys-tRNA(Cys) + 19 His-tRNA(His) + 5 Tyr-tRNA(Tyr) + 76 Ala-tRNA(Ala) + 35 Asn-tRNA(Asn) + 29 Gln-tRNA(Gln) + 52 Gly-tRNA(Gly) + 39 Lys-tRNA(Lys) + 13 Phe-tRNA(Phe) + 51 Pro-tRNA(Pro) + 68 Ser-tRNA(Ser) + 42 Thr-tRNA(Thr) + 65 Asp-tRNA(Asp) + 22 s_0428 + 45 s_0748 -> 2810 H+ + 1405 ADP + 2810 phosphate + 1405 GDP + 39 tRNA(Val), cytoplasmic + 34 tRNA(Ile), cytoplasmic + 46 tRNA(Leu), cytoplasmic + 6 tRNA(Trp), cytoplasmic + 15 tRNA(Met), cytoplasmic + tRNA(Cys), cytoplasmic + 19 tRNA(His), cytoplasmic + 5 tRNA(Tyr), cytoplasmic + 76 tRNA(Ala), cytoplasmic + 35 tRNA(Asn), cytoplasmic + 29 tRNA(Gln), cytoplasmic + 52 tRNA(Gly), cytoplasmic + 39 tRNA(Lys), cytoplasmic + 13 tRNA(Phe), cytoplasmic + 51 tRNA(Pro), cytoplasmic + 68 tRNA(Ser), cytoplasmic + 42 tRNA(Thr), cytoplasmic + 65 tRNA(Asp), cytoplasmic + KLMA 30254 peptide + 22 s_1583 + 45 s_1591  (cytoplasm)

15112. r_KLMA_30267_peptide_translation
   587 ATP + 1174 H2O + 587 GTP + 20 Val-tRNA(Val) + 11 Ile-tRNA(Ile) + 21 Leu-tRNA(Leu) + 5 Trp-tRNA(Trp) + 8 Met-tRNA(Met) + 3 Cys-tRNA(Cys) + 8 His-tRNA(His) + 14 Tyr-tRNA(Tyr) + 39 Ala-tRNA(Ala) + 9 Asn-tRNA(Asn) + 8 Gln-tRNA(Gln) + 23 Gly-tRNA(Gly) + 16 Lys-tRNA(Lys) + 10 Phe-tRNA(Phe) + 21 Pro-tRNA(Pro) + 16 Ser-tRNA(Ser) + 14 Thr-tRNA(Thr) + 16 Asp-tRNA(Asp) + 15 s_0428 + 16 s_0748 -> 1174 H+ + 587 ADP + 1174 phosphate + 587 GDP + 20 tRNA(Val), cytoplasmic + 11 tRNA(Ile), cytoplasmic + 21 tRNA(Leu), cytoplasmic + 5 tRNA(Trp), cytoplasmic + 8 tRNA(Met), cytoplasmic + 3 tRNA(Cys), cytoplasmic + 8 tRNA(His), cytoplasmic + 14 tRNA(Tyr), cytoplasmic + 39 tRNA(Ala), cytoplasmic + 9 tRNA(Asn), cytoplasmic + 8 tRNA(Gln), cytoplasmic + 23 tRNA(Gly), cytoplasmic + 16 tRNA(Lys), cytoplasmic + 10 tRNA(Phe), cytoplasmic + 21 tRNA(Pro), cytoplasmic + 16 tRNA(Ser), cytoplasmic + 14 tRNA(Thr), cytoplasmic + 16 tRNA(Asp), cytoplasmic + KLMA 30267 peptide + 15 s_1583 + 16 s_1591  (cytoplasm)

15113. r_KLMA_30269_peptide_translation
   1125 ATP + 2250 H2O + 1125 GTP + 48 Val-tRNA(Val) + 37 Ile-tRNA(Ile) + 79 Leu-tRNA(Leu) + 15 Trp-tRNA(Trp) + 10 Met-tRNA(Met) + 8 Cys-tRNA(Cys) + 8 His-tRNA(His) + 29 Tyr-tRNA(Tyr) + 32 Ala-tRNA(Ala) + 17 Asn-tRNA(Asn) + 18 Gln-tRNA(Gln) + 22 Gly-tRNA(Gly) + 26 Lys-tRNA(Lys) + 64 Phe-tRNA(Phe) + 26 Pro-tRNA(Pro) + 41 Ser-tRNA(Ser) + 33 Thr-tRNA(Thr) + 21 Asp-tRNA(Asp) + 20 s_0428 + 8 s_0748 -> 2250 H+ + 1125 ADP + 2250 phosphate + 1125 GDP + 48 tRNA(Val), cytoplasmic + 37 tRNA(Ile), cytoplasmic + 79 tRNA(Leu), cytoplasmic + 15 tRNA(Trp), cytoplasmic + 10 tRNA(Met), cytoplasmic + 8 tRNA(Cys), cytoplasmic + 8 tRNA(His), cytoplasmic + 29 tRNA(Tyr), cytoplasmic + 32 tRNA(Ala), cytoplasmic + 17 tRNA(Asn), cytoplasmic + 18 tRNA(Gln), cytoplasmic + 22 tRNA(Gly), cytoplasmic + 26 tRNA(Lys), cytoplasmic + 64 tRNA(Phe), cytoplasmic + 26 tRNA(Pro), cytoplasmic + 41 tRNA(Ser), cytoplasmic + 33 tRNA(Thr), cytoplasmic + 21 tRNA(Asp), cytoplasmic + KLMA 30269 peptide + 20 s_1583 + 8 s_1591  (cytoplasm)